SRR9222274.asm1 (Gibbons-Lab/2021_microbiome_course_data): Mannan Metabolism
Organism: an organism or community that the file does not name
7 reactions and 1 gene.
The model file names no subsystems; reactions are grouped by the subsystem or pathway that their identifiers have in BiGG, VMH, KEGG or MetaCyc, so a group may be only a fragment of its pathway.

reaction | equation | compartment | EC | gene rule | PMID
GALMAN4: Hydrolysis of galactomannan | Galactomannan(n=4 repeat units mannose, alpha-1,4 man) + 3 H2O => D-Galactose + 3 D-Mannose | cytosol | - | k141_156_27 | -
GALMAN6: Hydrolysis of galactomannan | Galactomannan(n=6 repeat units mannose, alpha-1,4 man) + 5 H2O => 2 D-Galactose + 4 D-Mannose | cytosol | - | k141_156_27 | -
GLCMAN4: Hydrolysis of glucomannan | Glucomannan (n=4 repeat units, glc beta-1,4 man) + 3 H2O => D-Glucose + 3 D-Mannose | cytosol | - | k141_156_27 | -
GLCMAN6: Hydrolysis of glucomannan | Glucomannan (n=6 repeat units, glc beta-1,4 man) + 5 H2O => 2 D-Glucose + 4 D-Mannose | cytosol | - | k141_156_27 | -
MANA3: Mannase | H2O + Mannotetraose => D-Mannose + Mannotriose (beta-1,4) | cytosol | - | k141_156_27 | -
MANA2: Mannase | H2O + Mannotriose (beta-1,4) => D-Mannose + Mannobiose (beta-1,4) | cytosol | - | k141_156_27 | -
MANA1: Mannase | H2O + Mannobiose (beta-1,4) => 2 D-Mannose | cytosol | - | k141_156_27 | -